P. pastoris model iMT1026 v3 (Ampholyt/ppa-yli-comparison): Folate metabolism
Organism: Komagataella phaffii GS115
5 reactions and 1 gene.

- H2O + 2-Amino-4-hydroxy-6-(erythro-1,2,3-trihydroxypropyl)dihydropteridine triphosphate => Diphosphate + H+ + Dihydroneopterin monophosphate in the cytosol. Dihydroneopterin triphosphate pyrophosphatase (EC 3.6.1.-), no gene assigned.
- H2O + 5,10-Methenyltetrahydrofolate => H+ + 5-Formyltetrahydrofolate in the cytosol. aminomethyltransferase (EC 2.1.2.10), no gene assigned.
- H2O + NADP + 10-Formyltetrahydrofolate => H+ + CO2 + NADPH + Tetrahydrofolate in the cytosol. formyltetrahydrofolate dehydrogenase (EC 1.5.1.6), no gene assigned.
- H2O + NADP + 10-Formyltetrahydrofolate => H+ + CO2 + NADPH + Tetrahydrofolate in the mitochondria. formyltetrahydrofolate dehydrogenase (EC 1.5.1.6), no gene assigned.
- ATP + 5-Formyltetrahydrofolate => Phosphate + ADP + 5,10-Methenyltetrahydrofolate in the mitochondria. 5-formethyltetrahydrofolate cyclo-ligase, mitochondrial (EC 6.3.3.2), encoded by PAS_chr4_0247.